One subsystem of 187979.0 (lanl/friendlyNets), a genome-scale metabolic model of Mitsuokella jalaludinii: 6 reactions and 8 genes.
The model file names no subsystems; reactions are grouped by the subsystem or pathway that their identifiers have in BiGG, VMH, KEGG or MetaCyc, so a group may be only a fragment of its pathway.

1. myo-Inositol:NAD+ 2-oxidoreductase, EC 1.1.1.18
   L-Inositol + NAD <-> 2-Inosose + NADH + H+  (cytosol)
   Genes: WP_226868500.1 or QDI87_RS06190 or WP_270527729.1

2. dTTP:alpha-D-glucose-1-phosphate thymidylyltransferase, EC 2.7.7.24
   Glucose-1-phosphate + TTP -> PPi + dTDPglucose  (cytosol)
   Genes: WP_270529080.1

3. dTDPglucose 4,6-hydro-lyase, EC 4.2.1.46
   dTDPglucose -> H2O + dTDP-4-oxo-6-deoxy-D-glucose  (cytosol)
   Genes: WP_270528160.1

4. dTDP-4-dehydro-6-deoxy-D-glucose 3,5-epimerase, EC 5.1.3.13
   dTDP-4-oxo-6-deoxy-D-glucose <-> dTDP-4-oxo-L-rhamnose  (cytosol)
   Genes: WP_270529079.1

5. dTDP-6-deoxy-L-mannose:NADP+ 4-oxidoreductase, EC 1.1.1.133
   dTDP-rhamnose + NADP <-> NADPH + H+ + dTDP-4-oxo-L-rhamnose  (cytosol)
   Genes: WP_055161019.1

6. ATP:D-glucose 6-phosphotransferase, EC 2.7.1.1, 2.7.1.2
   ATP + D-Glucose -> ADP + H+ + D-glucose-6-phosphate  (cytosol)
   Genes: WP_270527946.1

Subsystem: Streptomycin biosynthesis